Tetracycline biosynthesis in Aliivibrio salmonicida (strain LFI1238)
Subsystem of Path2Models BMID000000141754, a genome-scale metabolic model of Aliivibrio salmonicida (strain LFI1238). It holds 1 reaction and 4 genes.
The model assigns no subsystems; reactions are grouped by the KEGG pathway of their KEGG reaction, so a group may be only a fragment of its pathway. Arrows are two-way because the pipeline did not curate directions.

1. Acetyl-CoA:carbon-dioxide ligase (ADP-forming), EC 6.4.1.2
   H(+) + malonyl-CoA(5-) + ADP + phosphate <=> acetyl-CoA(4-) + ATP + bicarbonate  (intracellular)
   Genes: VSAL_I1076 or VSAL_I2411 or VSAL_I2835 or VSAL_I2836